Recon4_BRCA (SysBioChalmers/EnzymeConstrained_humanModels): Chondroitin sulfate degradation
Organism: Homo sapiens
40 reactions and 17 genes.

1. HMR_7501
   chondroitin sulfate A (GalNAc4S-GlcA) proteoglycan + H2O -> [protein]-L-serine + chondroitin sulfate A (GalNAc4S-GlcA), free chain  (lysosome)

2. HMR_7502, EC 3.1.6.12
   chondroitin sulfate A (GalNAc4S-GlcA), free chain + H2O -> chondroitin sulfate A (GalNAc4S-GlcA), degradation product 1 + sulfate  (lysosome)
   Genes: ARSB

3. HMR_7504, EC 3.2.1.52
   chondroitin sulfate A (GalNAc4S-GlcA), degradation product 1 + H2O -> chondroitin sulfate A (GalNAc4S-GlcA), degradation product 2 + N-acetylgalactosamine  (lysosome)
   Genes: HEXB or HEXD or HEXA

4. HMR_7505, EC 3.2.1.31
   chondroitin sulfate A (GalNAc4S-GlcA), degradation product 2 + H2O -> chondroitin sulfate A (GalNAc4S-GlcA), degradation product 3 + glucuronate  (lysosome)
   Genes: KL or GUSB

5. HMR_7506, EC 3.1.6.12
   chondroitin sulfate A (GalNAc4S-GlcA), degradation product 3 + H2O -> chondroitin sulfate A (GalNAc4S-GlcA), degradation product 4 + sulfate  (lysosome)
   Genes: ARSB

6. HMR_7507, EC 3.2.1.35, 3.2.1.52
   chondroitin sulfate A (GalNAc4S-GlcA), degradation product 4 + H2O -> chondroitin sulfate A (GalNAc4S-GlcA), degradation product 5 + N-acetylgalactosamine  (lysosome)
   Genes: HEXB or HYAL2 or HYAL4 or SPAM1 or HYAL1 or HEXD or HYAL3 or HEXA

7. HMR_7503, EC 3.2.1.35, 3.2.1.52
   chondroitin sulfate A (GalNAc4S-GlcA), free chain + 2 H2O -> chondroitin sulfate A (GalNAc4S-GlcA), degradation product 2 + N-acetylgalactosamine + sulfate  (lysosome)
   Genes: HEXB or HYAL2 or HYAL4 or SPAM1 or HYAL1 or HEXD or HYAL3 or HEXA

8. HMR_7513
   chondroitin sulfate B - dermatan sulfate (IdoA2S-GalNAc4S) proteoglycan + H2O -> [protein]-L-serine + chondroitin sulfate B - dermatan sulfate (IdoA2S-GalNAc4S), free chain  (lysosome)

9. HMR_7514, EC 3.1.6.12
   chondroitin sulfate B - dermatan sulfate (IdoA2S-GalNAc4S), free chain + H2O -> chondroitin sulfate B - dermatan sulfate (IdoA2S-GalNAc4S), degradation product 1 + sulfate  (lysosome)
   Genes: ARSB

10. HMR_7516, EC 3.2.1.52
   chondroitin sulfate B - dermatan sulfate (IdoA2S-GalNAc4S), degradation product 1 + H2O -> chondroitin sulfate B - dermatan sulfate (IdoA2S-GalNAc4S), degradation product 2 + N-acetylgalactosamine  (lysosome)
   Genes: HEXB or HEXD or HEXA

11. HMR_7517, EC 3.1.6.13
   chondroitin sulfate B - dermatan sulfate (IdoA2S-GalNAc4S), degradation product 2 + H2O -> chondroitin sulfate B - dermatan sulfate (IdoA2S-GalNAc4S), degradation product 3 + sulfate  (lysosome)
   Genes: IDS

12. HMR_7518, EC 3.2.1.76
   chondroitin sulfate B - dermatan sulfate (IdoA2S-GalNAc4S), degradation product 3 + H2O -> chondroitin sulfate A (GalNAc4S-GlcA), degradation product 3 + L-iduronic acid  (lysosome)
   Genes: IDUA

13. HMR_7515, EC 3.2.1.35, 3.2.1.52
   chondroitin sulfate B - dermatan sulfate (IdoA2S-GalNAc4S), free chain + 2 H2O -> chondroitin sulfate B - dermatan sulfate (IdoA2S-GalNAc4S), degradation product 2 + N-acetylgalactosamine + sulfate  (lysosome)
   Genes: HEXB or HYAL2 or HYAL4 or SPAM1 or HYAL1 or HEXD or HYAL3 or HEXA

14. HMR_7525
   chondroitin sulfate C (GalNAc6S-GlcA) proteoglycan + H2O -> [protein]-L-serine + chondroitin sulfate C (GalNAc6S-GlcA), free chain  (lysosome)

15. HMR_7526, EC 3.1.6.4, 3.2.1.18, 3.2.1.23, 3.4.16.5
   chondroitin sulfate C (GalNAc6S-GlcA), free chain + H2O -> chondroitin sulfate C (GalNAc6S-GlcA), degradation product 1 + sulfate  (lysosome)
   Genes: CTSA or GALNS or GLB1 or NEU1

16. HMR_7528, EC 3.2.1.52
   chondroitin sulfate C (GalNAc6S-GlcA), degradation product 1 + H2O -> chondroitin sulfate C (GalNAc6S-GlcA), degradation product 2 + N-acetylgalactosamine  (lysosome)
   Genes: HEXB or HEXD or HEXA

17. HMR_7529, EC 3.2.1.31
   chondroitin sulfate C (GalNAc6S-GlcA), degradation product 2 + H2O -> chondroitin sulfate C (GalNAc6S-GlcA), degradation product 3 + glucuronate  (lysosome)
   Genes: KL or GUSB

18. HMR_7530, EC 3.1.6.4, 3.2.1.18, 3.2.1.23, 3.4.16.5
   chondroitin sulfate C (GalNAc6S-GlcA), degradation product 3 + H2O -> chondroitin sulfate C (GalNAc6S-GlcA), degradation product 4 + sulfate  (lysosome)
   Genes: CTSA or GALNS or GLB1 or NEU1

19. HMR_7532, EC 3.2.1.52
   chondroitin sulfate C (GalNAc6S-GlcA), degradation product 4 + H2O -> chondroitin sulfate C (GalNAc6S-GlcA), degradation product 5 + N-acetylgalactosamine  (lysosome)
   Genes: HEXB or HEXD or HEXA

20. HMR_7531, EC 3.2.1.52
   chondroitin sulfate C (GalNAc6S-GlcA), degradation product 3 + 2 H2O -> chondroitin sulfate C (GalNAc6S-GlcA), degradation product 5 + N-acetylgalactosamine + sulfate  (lysosome)
   Genes: HEXB or HEXD or HEXA

21. HMR_7527, EC 3.2.1.52
   chondroitin sulfate C (GalNAc6S-GlcA), free chain + 2 H2O -> chondroitin sulfate C (GalNAc6S-GlcA), degradation product 2 + N-acetylgalactosamine + sulfate  (lysosome)
   Genes: HEXB or HEXD or HEXA

22. HMR_7541
   chondroitin sulfate D (GlcNAc6S-GlcA2S) proteoglycan + H2O -> [protein]-L-serine + chondroitin sulfate D (GlcNAc6S-GlcA2S), free chain  (lysosome)

23. HMR_7542, EC 3.1.6.4, 3.2.1.18, 3.2.1.23, 3.4.16.5
   chondroitin sulfate D (GlcNAc6S-GlcA2S), free chain + H2O -> chondroitin sulfate D (GlcNAc6S-GlcA2S), degradation product 1 + sulfate  (lysosome)
   Genes: CTSA or GALNS or GLB1 or NEU1

24. HMR_7544, EC 3.2.1.52
   chondroitin sulfate D (GlcNAc6S-GlcA2S), degradation product 1 + H2O -> chondroitin sulfate D (GlcNAc6S-GlcA2S), degradation product 2 + N-acetylgalactosamine  (lysosome)
   Genes: HEXB or HEXD or HEXA

25. HMR_7545
   chondroitin sulfate D (GlcNAc6S-GlcA2S), degradation product 2 + H2O -> chondroitin sulfate D (GlcNAc6S-GlcA2S), degradation product 3 + sulfate  (lysosome)

26. HMR_7546, EC 3.2.1.31
   chondroitin sulfate D (GlcNAc6S-GlcA2S), degradation product 3 + H2O -> chondroitin sulfate D (GlcNAc6S-GlcA2S), degradation product 4 + glucuronate  (lysosome)
   Genes: KL or GUSB

27. HMR_7547, EC 3.1.6.4, 3.2.1.18, 3.2.1.23, 3.4.16.5
   chondroitin sulfate D (GlcNAc6S-GlcA2S), degradation product 4 + H2O -> chondroitin sulfate D (GlcNAc6S-GlcA2S), degradation product 5 + sulfate  (lysosome)
   Genes: CTSA or GALNS or GLB1 or NEU1

28. HMR_7549, EC 3.2.1.52
   chondroitin sulfate D (GlcNAc6S-GlcA2S), degradation product 5 + H2O -> chondroitin sulfate D (GlcNAc6S-GlcA2S), degradation product 6 + N-acetylgalactosamine  (lysosome)
   Genes: HEXB or HEXD or HEXA

29. HMR_7548, EC 3.2.1.52
   chondroitin sulfate D (GlcNAc6S-GlcA2S), degradation product 4 + 2 H2O -> chondroitin sulfate D (GlcNAc6S-GlcA2S), degradation product 6 + N-acetylgalactosamine + sulfate  (lysosome)
   Genes: HEXB or HEXD or HEXA

30. HMR_7543, EC 3.2.1.52
   chondroitin sulfate D (GlcNAc6S-GlcA2S), free chain + 2 H2O -> chondroitin sulfate D (GlcNAc6S-GlcA2S), degradation product 2 + N-acetylgalactosamine + sulfate  (lysosome)
   Genes: HEXB or HEXD or HEXA

31. HMR_7557
   chondroitin sulfate E (GalNAc4,6diS-GlcA) proteoglycan + H2O -> [protein]-L-serine + chondroitin sulfate E (GalNAc4,6diS-GlcA), free chain  (lysosome)

32. HMR_7558, EC 3.1.6.12
   chondroitin sulfate E (GalNAc4,6diS-GlcA), free chain + H2O -> chondroitin sulfate E (GalNAc4,6diS-GlcA), degradation product 1 + sulfate  (lysosome)
   Genes: ARSB

33. HMR_7560, EC 3.1.6.4, 3.2.1.18, 3.2.1.23, 3.4.16.5
   chondroitin sulfate E (GalNAc4,6diS-GlcA), degradation product 1 + H2O -> chondroitin sulfate E (GalNAc4,6diS-GlcA), degradation product 2 + sulfate  (lysosome)
   Genes: CTSA or GALNS or GLB1 or NEU1

34. HMR_7561, EC 3.2.1.52
   chondroitin sulfate E (GalNAc4,6diS-GlcA), degradation product 2 + H2O -> chondroitin sulfate E (GalNAc4,6diS-GlcA), degradation product 3 + N-acetylgalactosamine  (lysosome)
   Genes: HEXB or HEXD or HEXA

35. HMR_7562, EC 3.2.1.31
   chondroitin sulfate E (GalNAc4,6diS-GlcA), degradation product 3 + H2O -> chondroitin sulfate E (GalNAc4,6diS-GlcA), degradation product 4 + glucuronate  (lysosome)
   Genes: KL or GUSB

36. HMR_7563, EC 3.2.1.52
   chondroitin sulfate E (GalNAc4,6diS-GlcA), degradation product 4 + 3 H2O -> chondroitin sulfate E (GalNAc4,6diS-GlcA), degradation product 7 + N-acetylgalactosamine + 2 sulfate  (lysosome)
   Genes: HEXB or HEXD or HEXA

37. HMR_7564, EC 3.1.6.12
   chondroitin sulfate E (GalNAc4,6diS-GlcA), degradation product 4 + H2O -> chondroitin sulfate E (GalNAc4,6diS-GlcA), degradation product 5 + sulfate  (lysosome)
   Genes: ARSB

38. HMR_7565, EC 3.4.16.5, 3.2.1.35, 3.1.6.4, 3.2.1.23
   chondroitin sulfate E (GalNAc4,6diS-GlcA), degradation product 5 + H2O -> chondroitin sulfate E (GalNAc4,6diS-GlcA), degradation product 6 + sulfate  (lysosome)
   Genes: CTSA or HYAL2 or HYAL4 or SPAM1 or HYAL1 or GALNS or GLB1 or HYAL3

39. HMR_7566, EC 3.2.1.52
   chondroitin sulfate E (GalNAc4,6diS-GlcA), degradation product 6 + H2O -> chondroitin sulfate E (GalNAc4,6diS-GlcA), degradation product 7 + N-acetylgalactosamine  (lysosome)
   Genes: HEXB or HEXD or HEXA

40. HMR_7559, EC 3.2.1.35, 3.2.1.52
   chondroitin sulfate E (GalNAc4,6diS-GlcA), free chain + 3 H2O -> chondroitin sulfate E (GalNAc4,6diS-GlcA), degradation product 3 + N-acetylgalactosamine + 2 sulfate  (lysosome)
   Genes: HEXB or HYAL2 or HYAL4 or SPAM1 or HYAL1 or HEXD or HYAL3 or HEXA

Genes: ARSB, HEXB, HYAL2, HYAL4, SPAM1, HYAL1, HEXD, HYAL3, HEXA, KL, GUSB, IDS, IDUA, CTSA, GALNS, GLB1, NEU1